MegaModel for ASV01569 from 3 GCFs (ModelSEED/ProjectNotebooks): Cysteine Metabolism
Organism: Lactobacillus ultunensis DSM 16047
3 reactions and 3 genes.
The model file names no subsystems; reactions are grouped by the subsystem or pathway that their identifiers have in BiGG, VMH, KEGG or MetaCyc, so a group may be only a fragment of its pathway.

1. Alanyl Aminopeptidase (Cys-Gly), EC 3.4.11.1, 3.4.11.2, 3.4.11.23, 3.4.13.-, 3.4.13.18
   L-cysteinylglycine + H2O -> L-cysteine + Glycine  (cytosol)
   Genes: 525365.3.peg.678 or 525365.3.peg.81

2. 3, 5-Bisphosphate Nucleotidase, EC 3.1.3.7, 3.1.3.97
   H2O + adenosine 3,5-bismonophosphate(4-) -> AMP + phosphate  (cytosol)

3. cysteine synthase, EC 2.5.1.47
   O-Acetyl-L-serine + Hydrogen sulfide -> Acetate + L-cysteine + H+  (cytosol)
   Genes: 525365.3.1279_5.peg

Genes: 525365.3.peg.678, 525365.3.peg.81, 525365.3.1279_5.peg